ModelinRefCondition_fpram_c (bgoli/cbmpy-dev): Pyruvate metabolism
Organism: an organism or community that the file does not name
5 reactions.
The model file names no subsystems; reactions are grouped by the subsystem or pathway that their identifiers have in BiGG, VMH, KEGG or MetaCyc, so a group may be only a fragment of its pathway.

1. D-Lactaldehyde_NAD+ oxidoreductase (glutathione-formylating)
   NAD+ + Reduced glutathione + D-Lactaldehyde <=> H+ + NADH + (R)-S-Lactoylglutathione  (cytosol)

2. D-lactate dehydrogenase, EC 1.1.1.28
   NAD+ + D-Lactate <=> H+ + NADH + Pyruvate  (cytosol)

3. acetate kinase, EC 2.7.2.1, 2.7.2.15
   ATP + Acetate <=> ADP + Acetyl phosphate  (cytosol)

4. phosphotransacetylase, EC 2.3.1.8
   Acetyl-CoA + Phosphate <=> CoA + Acetyl phosphate  (cytosol)

5. acetyl-CoA synthetase, EC 6.2.1.1
   ATP + CoA + Acetate => Diphosphate + Acetyl-CoA + AMP  (cytosol)